Glutathione metabolism - Halomicrobium sp. ZPS1
KEGG pathway hazp00480
Organism: Halomicrobium sp. ZPS1 (Prokaryotes > Archaea > Methanobacteriota > Halomicrobium)
The steps and any description are KEGG's general ones. This genome's genes are matched to them by orthology.
Only part of this genome's gene assignments is listed here.
Class: Metabolism > Metabolism of other amino acids

[Reactions]
- Glutathione => Cys-Gly + L-Glutamate. Glutathione + H2O <=> Cys-Gly + L-Glutamate (R00494, EC 3.4.19.13). Catalysed by gamma-glutamyltranspeptidase / glutathione hydrolase: ggt (GBQ70_04740).
- Glutathione + L-Amino acid => (5-L-Glutamyl)-L-amino acid + Cys-Gly. Glutathione + L-Amino acid <=> Cys-Gly + (5-L-Glutamyl)-L-amino acid (R01262, EC 2.3.2.2). Catalysed by gamma-glutamyltranspeptidase / glutathione hydrolase: ggt.
- R-S-Glutathione => R-S-Cysteinylglycine + L-Glutamate. R-S-Glutathione + H2O <=> R-S-Cysteinylglycine + L-Glutamate (R03916, EC 2.3.2.2). Catalysed by gamma-glutamyltranspeptidase / glutathione hydrolase: ggt.
- NADP+ => NADPH. 6-Phospho-D-gluconate + NADP+ <=> D-Ribulose 5-phosphate + CO2 + NADPH + H+ (R01528, EC 1.1.1.44). Catalysed by 6-phosphogluconate dehydrogenase: GBQ70_05315.
